KBase model GCF_000828975.1: Carotenoid biosynthesis
Organism: Burkholderiales bacterium GJ-E10
3 reactions and 1 gene.
The model file names no subsystems; reactions are grouped by the subsystem or pathway that their identifiers have in BiGG, VMH, KEGG or MetaCyc, so a group may be only a fragment of its pathway.

- 2 Geranylgeranyl diphosphate → PPi + H+ + Prephytoene diphosphate in the cytosol. Geranylgeranyl-diphosphate:geranylgeranyl-diphosphate geranylgeranyltransferase (EC 2.5.1.32, 2.5.1.99), encoded by E1O_RS07225.
- Prephytoene diphosphate → PPi + H+ + 15-cis-Phytoene in the cytosol. prephytoene diphosphate:geranylgeranyl-diphosphate geranylgeranyltransferase (EC 2.5.1.32), encoded by E1O_RS07225.
- Prephytoene diphosphate → PPi + H+ + Phytoene in the cytosol. prephytoene diphosphate:geranylgeranyl-diphosphate geranylgeranyltransferase (EC 2.5.1.32), encoded by E1O_RS07225.